Fatty acid degradation - Francisella tularensis subsp. holarctica 425
KEGG pathway ftz00071
Organism: Francisella tularensis subsp. holarctica 425 (Prokaryotes > Bacteria > other Gammaproteobacteria > Francisella)
Projected from a reference pathway through KEGG orthologs, so not all of it need apply to this organism.
Class: Metabolism > Lipid metabolism

beta-Oxidation (module M00087, partly present)
(1) Palmitoyl-CoA => trans-Hexadec-2-enoyl-CoA. Palmitoyl-CoA + FAD <=> trans-Hexadec-2-enoyl-CoA + FADH2 (R01279, EC 1.3.99.-). Catalysed by acyl-CoA dehydrogenase: CH68_632.
(2) trans-Hexadec-2-enoyl-CoA <=> (S)-3-Hydroxyhexadecanoyl-CoA. Reaction R04738. No gene is listed for this step.
(3) (S)-3-Hydroxyhexadecanoyl-CoA <=> 3-Oxopalmitoyl-CoA. (S)-3-Hydroxyhexadecanoyl-CoA + NAD+ <=> 3-Oxopalmitoyl-CoA + NADH + H+ (R04737, EC 1.1.1.35). Catalysed by 3-hydroxyacyl-CoA dehydrogenase: CH68_631.
(4) 3-Oxopalmitoyl-CoA <=> Tetradecanoyl-CoA + Acetyl-CoA. Tetradecanoyl-CoA + Acetyl-CoA <=> CoA + 3-Oxopalmitoyl-CoA (R03991, EC 2.3.1.16). Catalysed by acetyl-CoA acyltransferase: CH68_630.
(5) Tetradecanoyl-CoA => trans-Tetradec-2-enoyl-CoA. Tetradecanoyl-CoA + FAD <=> trans-Tetradec-2-enoyl-CoA + FADH2 (R03990, EC 1.3.99.-). Catalysed by acyl-CoA dehydrogenase: CH68_632.
(6) trans-Tetradec-2-enoyl-CoA <=> (S)-3-Hydroxytetradecanoyl-CoA. Reaction R04740. No gene is listed for this step.
(7) (S)-3-Hydroxytetradecanoyl-CoA <=> 3-Oxotetradecanoyl-CoA. (S)-3-Hydroxytetradecanoyl-CoA + NAD+ <=> 3-Oxotetradecanoyl-CoA + NADH (R04739, EC 1.1.1.35). Catalysed by 3-hydroxyacyl-CoA dehydrogenase: CH68_631.
(8) 3-Oxotetradecanoyl-CoA <=> Lauroyl-CoA + Acetyl-CoA. Lauroyl-CoA + Acetyl-CoA <=> CoA + 3-Oxotetradecanoyl-CoA (R03858, EC 2.3.1.16). Catalysed by acetyl-CoA acyltransferase: CH68_630.
(9) Lauroyl-CoA => 2-trans-Dodecenoyl-CoA. Lauroyl-CoA + FAD <=> 2-trans-Dodecenoyl-CoA + FADH2 (R03857, EC 1.3.99.-). Catalysed by acyl-CoA dehydrogenase: CH68_632.
(10) 2-trans-Dodecenoyl-CoA <=> (S)-3-Hydroxydodecanoyl-CoA. Reaction R04170. No gene is listed for this step.
(11) (S)-3-Hydroxydodecanoyl-CoA <=> 3-Oxododecanoyl-CoA. (S)-3-Hydroxydodecanoyl-CoA + NAD+ <=> 3-Oxododecanoyl-CoA + NADH + H+ (R04741, EC 1.1.1.35). Catalysed by 3-hydroxyacyl-CoA dehydrogenase: CH68_631.
(12) 3-Oxododecanoyl-CoA <=> Decanoyl-CoA + Acetyl-CoA. Decanoyl-CoA + Acetyl-CoA <=> CoA + 3-Oxododecanoyl-CoA (R04742, EC 2.3.1.16). Catalysed by acetyl-CoA acyltransferase: CH68_630.
(13) Decanoyl-CoA => trans-Dec-2-enoyl-CoA. Decanoyl-CoA + FAD <=> trans-Dec-2-enoyl-CoA + FADH2 (R04754, EC 1.3.99.-). Catalysed by acyl-CoA dehydrogenase: CH68_632.
(14) trans-Dec-2-enoyl-CoA <=> (S)-Hydroxydecanoyl-CoA. Reaction R04744. No gene is listed for this step.
(15) (S)-Hydroxydecanoyl-CoA <=> 3-Oxodecanoyl-CoA. (S)-Hydroxydecanoyl-CoA + NAD+ <=> 3-Oxodecanoyl-CoA + NADH + H+ (R04743, EC 1.1.1.35). Catalysed by 3-hydroxyacyl-CoA dehydrogenase: CH68_631.
(16) 3-Oxodecanoyl-CoA <=> Octanoyl-CoA + Acetyl-CoA. Octanoyl-CoA + Acetyl-CoA <=> CoA + 3-Oxodecanoyl-CoA (R03778, EC 2.3.1.16). Catalysed by acetyl-CoA acyltransferase: CH68_630.
(17) Octanoyl-CoA => trans-Oct-2-enoyl-CoA. Octanoyl-CoA + FAD <=> trans-Oct-2-enoyl-CoA + FADH2 (R03777, EC 1.3.99.-). Catalysed by acyl-CoA dehydrogenase: CH68_632.
(18) trans-Oct-2-enoyl-CoA <=> (S)-3-Hydroxyoctanoyl-CoA. Reaction R04746. No gene is listed for this step.
(19) (S)-3-Hydroxyoctanoyl-CoA <=> 3-Oxooctanoyl-CoA. (S)-3-Hydroxyoctanoyl-CoA + NAD+ <=> 3-Oxooctanoyl-CoA + NADH + H+ (R04745, EC 1.1.1.35). Catalysed by 3-hydroxyacyl-CoA dehydrogenase: CH68_631.
(20) 3-Oxooctanoyl-CoA <=> Hexanoyl-CoA + Acetyl-CoA. Hexanoyl-CoA + Acetyl-CoA <=> CoA + 3-Oxooctanoyl-CoA (R04747, EC 2.3.1.16). Catalysed by acetyl-CoA acyltransferase: CH68_630.
(21) Hexanoyl-CoA => trans-Hex-2-enoyl-CoA. Hexanoyl-CoA + FAD <=> trans-Hex-2-enoyl-CoA + FADH2 (R04751, EC 1.3.99.-). Catalysed by acyl-CoA dehydrogenase: CH68_632.
(22) trans-Hex-2-enoyl-CoA <=> (S)-Hydroxyhexanoyl-CoA. Reaction R04749. No gene is listed for this step.
(23) (S)-Hydroxyhexanoyl-CoA <=> 3-Oxohexanoyl-CoA. (S)-Hydroxyhexanoyl-CoA + NAD+ <=> 3-Oxohexanoyl-CoA + NADH + H+ (R04748, EC 1.1.1.35). Catalysed by 3-hydroxyacyl-CoA dehydrogenase: CH68_631.
(24) 3-Oxohexanoyl-CoA <=> Butanoyl-CoA + Acetyl-CoA. Acetyl-CoA + Butanoyl-CoA <=> CoA + 3-Oxohexanoyl-CoA (R01177, EC 2.3.1.16). Catalysed by acetyl-CoA acyltransferase: CH68_630.
(25) Butanoyl-CoA => Crotonoyl-CoA. Butanoyl-CoA + FAD <=> FADH2 + Crotonoyl-CoA (R01175, EC 1.3.99.-). Catalysed by acyl-CoA dehydrogenase: CH68_632.
(26) Crotonoyl-CoA <=> (S)-3-Hydroxybutanoyl-CoA. Reaction R03026. No gene is listed for this step.
(27) (S)-3-Hydroxybutanoyl-CoA <=> Acetoacetyl-CoA. (S)-3-Hydroxybutanoyl-CoA + NAD+ <=> Acetoacetyl-CoA + NADH + H+ (R01975, EC 1.1.1.35). Catalysed by 3-hydroxyacyl-CoA dehydrogenase: CH68_631.
(28) Acetoacetyl-CoA <=> Acetyl-CoA. 2 Acetyl-CoA <=> CoA + Acetoacetyl-CoA (R00238, EC 2.3.1.16). Catalysed by acetyl-CoA acyltransferase: CH68_630.

Further reactions
Hexadecanoic acid <=> Palmitoyl-CoA. ATP + Hexadecanoic acid + CoA <=> AMP + Palmitoyl-CoA + Diphosphate (R01280, EC 6.2.1.3). Catalysed by long-chain-fatty-acid---CoA ligase: CH68_633, CH68_746.
Primary alcohol <=> Aldehyde. Primary alcohol + NAD+ <=> Aldehyde + NADH + H+ (R00623, EC 1.1.1.1). Catalysed by S-(hydroxymethyl)glutathione dehydrogenase / alcohol dehydrogenase: CH68_409.

Modules complete in this genome
beta-Oxidation, acyl-CoA synthesis (M00086)
